# Cardiolipin Biosynthesis CL(8:0/a-15:0/i-15:0/i-17:0) (SMP0410657, PW422931)

Organism: Mus musculus
Category: Metabolite Pathway / Metabolic
Propagated by homology from PW365125

## Reactions among these elements
1. Dihydroxyacetone phosphate + NADH => Glycerol 3-phosphate + NAD; catalysed by Glycerol-3-phosphate dehydrogenase [NAD(+)], cytoplasmic (Gpd1)
2. Octanoyl-CoA + Glycerol 3-phosphate => Coenzyme A + LysoPA(8:0/0:0); catalysed by Glycerol-3-phosphate acyltransferase (Gpam)
3. LysoPA(8:0/0:0) + Anteisopentadecanoyl-CoA => Coenzyme A + PA(8:0/a-15:0); catalysed by 1-Acyl-sn-glycerol-3-phosphate acyltransferase epsilon

## Proteins
Glycerol-3-phosphate dehydrogenase [NAD(+)], cytoplasmic (Gpd1, P13707); Glycerol-3-phosphate dehydrogenase [NAD(+)], cytoplasmic (Gpd1, Q5DTS5); 1-Acyl-sn-glycerol-3-phosphate acyltransferase epsilon (Agpat5, Q9D1E8); 1-acyl-sn-glycerol-3-phosphate acyltransferase epsilon (Agpat5, Q8CGN6); Phosphatidate cytidylyltransferase 2 (Cds2, Q99L43); Phosphatidate cytidylyltransferase 2 (Cds2, Q6NSU1); CDP-diacylglycerol--glycerol-3-phosphate 3-phosphatidyltransferase, mitochondrial (Pgs1, Q8BHF7); CDP-diacylglycerol--glycerol-3-phosphate 3-phosphatidyltransferase, mitochondrial (Pgs1, Q8R4R7); Phosphatidylglycerophosphatase and protein-tyrosine phosphatase 1 (Ptpmt1, Q66GT5); Phosphatidylglycerophosphatase and protein-tyrosine phosphatase 1 (Ptpmt1, Q9D622); Glycerol-3-phosphate acyltransferase; Cardiolipin synthase

## Genes in the diagram
Gpam, Crls1

## Metabolites
Anteisopentadecanoyl-CoA; CDP-DG(i-15:0/i-17:0); Coenzyme A; Cytidine monophosphate; Cytidine triphosphate; Dihydroxyacetone phosphate; Glycerol 3-phosphate; Hydrogen Ion; LysoPA(8:0/0:0); NAD; NADH; Octanoyl-CoA; PA(8:0/a-15:0); PG(16:0/16:0); Phosphate; Pyrophosphate; Water

## Summary
Cardiolipin (CL) is an important component of the inner mitochondrial membrane where it constitutes about 20% of the total lipid composition. It is essential for the optimal function of numerous enzymes that are involved in mitochondrial energy metabolism (Wikipedia). Cardiolipin biosynthesis occurs mainly in the mitochondria, but there also exists an alternative synthesis route for CDP-diacylglycerol that takes place in the endoplasmic reticulum. This second route may supplement this pathway. All membrane-localized enzymes are coloured dark green in the image. First, dihydroxyacetone phosphate (or glycerone phosphate) from glycolysis is used by the cytosolic enzyme glycerol-3-phosphate dehydrogenase [NAD(+)] to synthesize sn-glycerol 3-phosphate. Second, the mitochondrial outer membrane enzyme glycerol-3-phosphate acyltransferase esterifies an acyl-group to the sn-1 position of sn-glycerol 3-phosphate to form 1-acyl-sn-glycerol 3-phosphate (lysophosphatidic acid or LPA). Third, the enzyme 1-acyl-sn-glycerol-3-phosphate acyltransferase converts LPA into phosphatidic acid (PA or 1,2-diacyl-sn-glycerol 3-phosphate) by esterifying an acyl-group to the sn-2 position of the glycerol backbone. PA is then transferred to the inner mitochondrial membrane to continue cardiolipin synthesis. Fourth, magnesium-dependent phosphatidate cytidylyltransferase catalyzes the conversion of PA into CDP-diacylglycerol. Fifth, CDP-diacylglycerol--glycerol-3-phosphate 3-phosphatidyltransferase synthesizes phosphatidylglycerophosphate (PGP). Sixth, phosphatidylglycerophosphatase and protein-tyrosine phosphatase dephosphorylates PGP to form phosphatidylglycerol (PG). Last, cardiolipin synthase catalyzes the synthesis of cardiolipin by transferring a phosphatidyl group from a second CDP-diacylglycerol to PG. It requires a divalent metal cation cofactor.

## References
PMID 3027100, PMID 3755721, PMID 3015943, PMID 1721057, PMID 16682971, PMID 16141072